EhepatopenaeiTH1 (maureencarey/paradigm): Vitamins and Cofactor Biosynthesis
Organism: an organism or community that the file does not name
7 reactions and 8 genes.
The model file names no subsystems; reactions are grouped by the subsystem or pathway that their identifiers have in BiGG, VMH, KEGG or MetaCyc, so a group may be only a fragment of its pathway.

- CoA + H2O → 2 H+ + Pantetheine 4'-phosphate + Adenosine 3',5'-bisphosphate in the cytoplasm. Acyl Carrier Protein Synthase (EC 3.6.1.-), encoded by EHP00_1215 or EHP00_2700 or EHP00_216 or EHP00_770 or EHP00_71 or EHP00_1419 or EHP00_1793 or EHP00_1895. KEGG R10747; MetaNetX MNXR95402.
- 2 S-Adenosyl-L-methionine + Cobalt-dihydro-precorrin 6 → 2 S-Adenosyl-L-homocysteine + CO2 + Cobalt-precorrin 8 + H+ in the cytoplasm. Precorrin-6Y C5,15-methyltransferase (decarboxylating) (EC 2.1.1.132), no gene assigned. KEGG R05813; MetaNetX MNXR96866.
- Cobalt-precorrin 8 → Cobyrinate in the cytoplasm. Precorrin-8X methylmutase (EC 5.4.99.60), no gene assigned. Rhea 16211, 16210; KEGG R05814; MetaNetX MNXR96840.
- 2 ATP + Cobyrinate + 2 L-Glutamine + H2O → 2 ADP + Cob(II)yrinate a,c diamide + 2 L-Glutamate + H+ + Diphosphate in the cytoplasm. Cob(II)yrinate a,c-diamide synthase (glutamine-hydrolysing), no gene assigned. MetaNetX MNXR96985.
- 2 Cob(II)yrinate a,c diamide + NADH → 2 Cob(I)yrinate a,c diamide + H+ + NAD+ in the cytoplasm. Cob(II)yrinic acid a,c-diamide reductase, no gene assigned. MetaNetX MNXR96983.
- S-Adenosyl-L-methionine + Cobalt-precorrin 4 → S-Adenosyl-L-homocysteine + Cobalt-precorrin 5 + H+ in the cytoplasm. Precorrin-4 C11-methyltransferase (EC 2.1.1.133), no gene assigned. MetaNetX MNXR96864.
- S-Adenosyl-L-methionine + Cobalt-precorrin 5 + H2O → Acetaldehyde + S-Adenosyl-L-homocysteine + Cobalt-precorrin 6 + H+ in the cytoplasm. Precorrin-5 C1-methyltransferase (EC 2.1.1.-), no gene assigned. KEGG R05811; MetaNetX MNXR96865.